formaldehyde assimilation III (dihydroxyacetone cycle) in Pseudomonas putida KT2440
Subsystem of RA11 (SystemsBioinformatics/pub-data), a genome-scale metabolic model of Pseudomonas putida KT2440. It holds 9 reactions and 9 genes.

1. phosphoglycerate kinase;3-phosphoglycerate kinase, EC 2.7.2.3
   ATP + 3-phospho-D-glycerate <=> ADP + 3-phospho-D-glyceroyl-phosphate  (system)
   Genes: PP_4963

2. glyceraldehyde-3-phosphate dehydrogenase;glyceraldehyde 3-phosphate dehydrogenase;NAD+-dependent glyceraldehyde-3-phosphate dehydrogenase;NAD-dependent glyceraldehyde-3-phosphate dehydrogenase, EC 1.2.1.12
   D-glyceraldehyde 3-phosphate + NAD+ + phosphate <=> 3-phospho-D-glyceroyl-phosphate + NADH + H+  (system)
   Genes: PP_1009 or PP_2149

3. fructose 1,6-bisphosphatase;fructose-1,6-bisphosphatase;fructose-1,6-biphosphate phosphatase, EC 3.1.3.11
   fructose 1,6-bisphosphate + H2O => beta-D-fructofuranose 6-phosphate + phosphate  (system)
   Genes: PP_5040

4. transaldolase, EC 2.2.1.2
   Sedoheptulose7-phosphate + D-glyceraldehyde 3-phosphate <=> D-erythrose 4-phosphate + beta-D-fructofuranose 6-phosphate  (system)
   Genes: PP_2168

5. transketolase;D-fructose 6-phosphate:D-glyceraldehyde-3-phosphate glycolaldehydetransferase, EC 2.2.1.1
   D-erythrose 4-phosphate + D-xylulose 5-phosphate <=> beta-D-fructofuranose 6-phosphate + D-glyceraldehyde 3-phosphate  (system)
   Genes: PP_4965

6. triosephosphate isomerase;triose-phosphate isomerase;D-glyceraldehyde-3-phosphate aldose-ketose-isomerase;triose phosphate isomerase, EC 5.3.1.1
   D-glyceraldehyde 3-phosphate <=> glycerone phosphate  (system)
   Genes: PP_4715

7. sedoheptulose-7-phosphate:D-glyceraldehyde-3-phosphate glycoaldehyde transferase;transketolase, EC 2.2.1.1
   Sedoheptulose7-phosphate + D-glyceraldehyde 3-phosphate <=> ribose-5-phosphate + D-xylulose 5-phosphate  (system)
   Genes: PP_4965

8. ribose-5-phosphate isomerase A;ribose 5-phosphate isomerase, EC 5.3.1.6
   ribose-5-phosphate <=> D-ribulose 5-phosphate  (system)
   Genes: PP_5150

9. ribulose phosphate 3-epimerase;ribulose-phosphate 3-epimerase;pentose-5-phosphate 3-epimerase, EC 5.1.3.1
   D-ribulose 5-phosphate <=> D-xylulose 5-phosphate  (system)
   Genes: PP_0415